One subsystem of GCA_010120595.1 (dienerlab/2026_strain_course), a genome-scale metabolic model of an organism or community that the file does not name: 8 reactions and 6 genes.

1. ATP:L-aspartate 4-phosphotransferase, EC 2.7.2.4
   ATP + L-Aspartate ⇌ ADP + 4-Phospho-L-aspartate  (cytosol)
   Genes: CP038020_1_842

2. L-Aspartate-4-semialdehyde:NADP+ oxidoreductase (phosphorylating), EC 1.2.1.11
   Phosphate + NADP + L-Aspartate4-semialdehyde ⇌ H+ + NADPH + 4-Phospho-L-aspartate  (cytosol)
   Genes: CP038020_1_1842

3. L-Aspartate-4-semialdehyde hydro-lyase (adding pyruvate and cyclizing), EC 4.3.3.7
   Pyruvate + L-Aspartate4-semialdehyde → H2O + H+ + (2S,4S)-4-Hydroxy-2,3,4,5-tetrahydrodipicolinate  (cytosol)
   Genes: CP038020_1_1841

4. 2,3,4,5-Tetrahydrodipicolinate:NAD+ oxidoreductase, EC 1.17.1.8
   H+ + NADH + (2S,4S)-4-Hydroxy-2,3,4,5-tetrahydrodipicolinate → H2O + NAD + tetrahydrodipicolinate  (cytosol)
   Genes: CP038020_1_878

5. 2,3,4,5-Tetrahydrodipicolinate:NADP+ oxidoreductase, EC 1.17.1.8
   H+ + NADPH + (2S,4S)-4-Hydroxy-2,3,4,5-tetrahydrodipicolinate → H2O + NADP + tetrahydrodipicolinate  (cytosol)
   Genes: CP038020_1_878

6. LL-2,6-Diaminoheptanedioate 2-epimerase, EC 5.1.1.7
   LL-2,6-Diaminopimelate ⇌ meso-2,6-Diaminopimelate  (cytosol)

7. meso-2,6-diaminoheptanedioate carboxy-lyase (L-lysine-forming), EC 4.1.1.20
   H+ + meso-2,6-Diaminopimelate → CO2 + L-Lysine  (cytosol)

8. N-Succinyl-L-2,6-diaminoheptanedioate:2-oxoglutarate amino-transferase, EC 2.6.1.17
   2-Oxoglutarate + N-Succinyl-L-2,6-diaminopimelate ⇌ L-Glutamate + N-Succinyl-L-2-amino-6-oxopimelate  (cytosol)
   Genes: CP038020_1_2083 or CP038020_1_947

Subsystem: L-lysine biosynthesis I